One subsystem of Gut microbiome atlas model msp_1475, a genome-scale metabolic model of Bacteroidales bacterium M1 (metagenomic species pangenome msp_1475): 17 reactions.
The model file names no subsystems; reactions are grouped by the subsystem or pathway that their identifiers have in BiGG, VMH, KEGG or MetaCyc, so a group may be only a fragment of its pathway.

1. (R)-Mevalonate:NAD+ oxidoreductase (CoA-acetylating), EC 1.1.1.88
   2 NAD + CoA + Mevalonic acid <-> 2 NADH + 2 H+ + HMG-CoA  (cytosol)

2. ATP:(R)-5-phosphomevalonate phosphotransferase, EC 2.7.4.2
   ATP + 5-phosphomevalonate <-> ADP + 5-diphosphomevalonate  (cytosol)

3. ATP:(R)-5-diphosphomevalonate carboxy-lyase (dehydrating), EC 4.1.1.33
   ATP + 5-diphosphomevalonate -> ADP + Phosphate + CO2 + Isopentenyldiphosphate  (cytosol)

4. Isopentenyl-diphosphate delta3-delta2-isomerase, EC 5.3.3.2
   Isopentenyldiphosphate <-> DMAPP  (cytosol)

5. Dimethylallyl-diphosphate:isopentenyl-diphosphate, EC 2.5.1.1, 2.5.1.10, 2.5.1.29
   Isopentenyldiphosphate + DMAPP -> PPi + Geranyldiphosphate  (cytosol)

6. Geranyl-diphosphate:isopentenyl-diphosphate geranyltrans-transferase, EC 2.5.1.1, 2.5.1.10, 2.5.1.29
   Isopentenyldiphosphate + Geranyldiphosphate -> PPi + Farnesyldiphosphate  (cytosol)

7. trans,trans-Farnesyl-diphosphate:isopentenyl-diphosphate, EC 2.5.1.29
   Isopentenyldiphosphate + Farnesyldiphosphate -> PPi + Geranylgeranyl diphosphate  (cytosol)

8. decaprenyl synthase, EC 2.5.1.91
   7 Isopentenyldiphosphate + Farnesyldiphosphate -> 7 PPi + all trans Decaprenyl diphosphate  (cytosol)

9. di-trans,poly-cis-Decaprenyl-diphosphate:isopentenyl-diphosphate, EC 2.5.1.31
   7 Isopentenyldiphosphate + trans,trans,cis-Geranylgeranyl diphosphate -> 7 PPi + Bactoprenyl diphosphate  (cytosol)

10. 2-trans,6-trans-farnesol:NADP+ 1-oxidoreductase, EC 1.1.1.216
   NADPH + H+ + 2-trans,6-trans-Farnesal -> NADP + 2-trans,6-trans-Farnesol  (cytosol)

11. CTP: 2-C-Methyl-D-erythritol 4-phosphate cytidylyltransferase, EC 2.7.7.60
   CTP + 2-C-methyl-D-erythritol4-phosphate <-> PPi + 4--cytidine5-diphospho-2-C-methyl-D-erythritol  (cytosol)

12. ATP: 4-(Cytidine 5'-diphospho)-2-C-methyl-D-erythritol, EC 2.7.1.148
   ATP + 4--cytidine5-diphospho-2-C-methyl-D-erythritol <-> ADP + 2-phospho-4--cytidine5-diphospho-2-C-methyl-D-erythritol  (cytosol)

13. 2-Phospho-4-(cytidine 5'-diphospho)-2-C-methyl-D-erythritol, EC 4.6.1.12
   CMP + 2-C-methyl-D-erythritol2-4-cyclodiphosphate -> 2-phospho-4--cytidine5-diphospho-2-C-methyl-D-erythritol  (cytosol)

14. 1-Deoxy-D-xylulose-5-phosphate isomeroreductase, EC 1.1.1.267
   NADP + 2-C-methyl-D-erythritol4-phosphate <-> NADPH + H+ + 1-deoxy-D-xylulose5-phosphate  (cytosol)

15. (E)-4-hydroxy-3-methylbut-2-en-1-yl-diphosphate:oxidized ferredoxinoxidoreductase (hydrating), EC 1.17.7.1
   2-C-methyl-D-erythritol2-4-cyclodiphosphate + 2 Reducedferredoxin <-> H2O + 1-Hydroxy-2-methyl-2-butenyl 4-diphosphate + 2 Oxidizedferredoxin  (cytosol)

16. isopentenyl-diphosphate:NAD(P)+ oxidoreductase, EC 1.17.1.2
   NADPH + H+ + 1-Hydroxy-2-methyl-2-butenyl 4-diphosphate -> H2O + NADP + Isopentenyldiphosphate  (cytosol)

17. 1-hydroxy-2-methyl-2-(E)-butenyl 4-diphosphate reductase (dmpp), EC 1.17.1.2
   NADH + H+ + 1-Hydroxy-2-methyl-2-butenyl 4-diphosphate -> H2O + NAD + DMAPP  (cytosol)

Subsystem: Terpenoid backbone biosynthesis